One subsystem of AAA027F04_SEED_model (celawson87/reverseEcology), a genome-scale metabolic model of an organism or community that the file does not name: 5 reactions and 4 genes.
The model file names no subsystems; reactions are grouped by the subsystem or pathway that their identifiers have in BiGG, VMH, KEGG or MetaCyc, so a group may be only a fragment of its pathway.

reaction | equation | compartment | EC | gene rule | PMID
ATP:L-aspartate 4-phosphotransferase | H+ + ATP + L-Aspartate <=> 4-Phospho-L-aspartate + ADP | cytosol_0 | 2.7.2.4 | kb|g.261673.CDS.168 | -
L-Aspartate-4-semialdehyde:NADP+ oxidoreductase (phosphorylating) | 4-Phospho-L-aspartate + NADPH => NADP + L-Aspartate4-semialdehyde + Phosphate | cytosol_0 | 1.2.1.11 | kb|g.261673.CDS.169 | -
glycine:lipoylprotein oxidoreductase (decarboxylating and | H+ + Lipoylprotein + Glycine => CO2 + S-Aminomethyldihydrolipoylprotein | cytosol_0 | 1.4.4.2 | kb|g.261673.CDS.57 | -
S-aminomethyldihydrolipoylprotein:(6S)-tetrahydrofolate | Tetrahydrofolate + S-Aminomethyldihydrolipoylprotein => NH3 + 5-10-Methylenetetrahydrofolate + Dihydrolipolprotein | cytosol_0 | 2.1.2.10 | kb|g.261673.CDS.52 and unknown gene | -
dihydrolipoylprotein:NAD+ oxidoreductase | NAD + Dihydrolipolprotein <=> H+ + NADH + Lipoylprotein | cytosol_0 | 1.8.1.4 | (kb|g.261673.CDS.52 and unknown genes or (kb|g.261673.CDS.52 and kb|g.261673.CDS.57) | -

Genes: kb|g.261673.CDS.57, kb|g.261673.CDS.168, kb|g.261673.CDS.52, kb|g.261673.CDS.169

Subsystem: Glycine, serine and threonine metabolism